Gut microbiome atlas model msp_0357: Phenylalanine, tyrosine and tryptophan biosynthesis
Organism: [Clostridium] sp. CAG:169 (metagenomic species pangenome msp_0357)
16 reactions.
The model file names no subsystems; reactions are grouped by the subsystem or pathway that their identifiers have in BiGG, VMH, KEGG or MetaCyc, so a group may be only a fragment of its pathway.

reaction | equation | compartment | EC | gene rule | PMID
L-Serine hydro-lyase (adding indoleglycerol-phosphate) | L-Serine + indol -> H2O + L-Tryptophan | cytosol | 4.2.1.20 | - | -
L-Arogenate hydro-lyase (decarboxylating) | H+ + Pretyrosine -> H2O + CO2 + L-Phenylalanine | cytosol | 4.2.1.51, 4.2.1.91 | - | -
Phosphoenolpyruvate:D-erythrose-4-phosphate | H2O + Phosphoenolpyruvate + D-Erythrose4-phosphate -> Phosphate + H+ + DAHP | cytosol | 2.5.1.54, 4.1.2.15 | - | -
2-Dehydro-3-deoxy-D-arabino-heptonate 7-phosphate phosphate-lyase | DAHP -> Phosphate + H+ + 5-Dehydroquinate | cytosol | 4.2.3.4, 4.6.1.3 | - | -
3-Dehydroquinate hydro-lyase | 5-Dehydroquinate -> H2O + 3-Dehydroshikimate | cytosol | 4.2.1.10 | - | -
Shikimate:NADP+ 5-oxidoreductase | NADP + Shikimate <-> NADPH + H+ + 3-Dehydroshikimate | cytosol | 1.1.1.25, 1.1.1.282 | - | -
(1S,2R)-1-C-(indol-3-yl)glycerol 3-phosphate | Glyceraldehyde3-phosphate + indol -> Indoleglycerol phosphate | cytosol | 4.1.2.8, 4.2.1.20 | - | -
ATP:shikimate 3-phosphotransferase | ATP + Shikimate -> ADP + 3-phosphoshikimate | cytosol | 2.7.1.71 | - | -
Phosphoenolpyruvate:3-phosphoshikimate | Phosphoenolpyruvate + 3-phosphoshikimate <-> Phosphate + H+ + 5-O--1-Carboxyvinyl-3-phosphoshikimate | cytosol | 2.5.1.19 | - | -
5-O-(1-Carboxyvinyl)-3-phosphoshikimate phosphate-lyase | 5-O--1-Carboxyvinyl-3-phosphoshikimate -> Phosphate + H+ + Chorismate | cytosol | 4.2.3.5 | - | -
Chorismate pyruvate-lyase (amino-accepting) | NH3 + Chorismate -> H2O + Pyruvate + H+ + Anthranilate | cytosol | 4.1.3.27 | - | -
Chorismate pyruvate-lyase (amino-accepting) | L-Glutamine + Chorismate -> Pyruvate + L-Glutamate + H+ + Anthranilate | cytosol | 4.1.3.27 | - | -
Chorismate pyruvatemutase | Chorismate -> Prephenate | cytosol | 5.4.99.5 | - | -
Prephenate hydro-lyase (decarboxylating) | H+ + Prephenate -> H2O + CO2 + Phenylpyruvate | cytosol | 4.2.1.51, 4.2.1.91 | - | -
Prephenate:NAD+ oxidoreductase(decarboxylating) | NAD + Prephenate -> NADH + CO2 + p-hydroxyphenylpyruvate | cytosol | 1.3.1.12, 1.3.1.43, 1.3.1.52 | - | -
1-(2-Carboxyphenylamino)-1-deoxy-D-ribulose-5-phosphate | H+ + 1-(2-carboxyphenylamino)-1-deoxyribulose 5-phosphate -> H2O + CO2 + Indoleglycerol phosphate | cytosol | 4.1.1.48 | - | -